Reactions with no subsystem in Moraxella catarrhalis 103P14B1
Subsystem of AGORA2 Moraxella catarrhalis 103P14B1, a genome-scale metabolic model of Moraxella catarrhalis 103P14B1, version 2.01. It holds 1 reaction.

1. bio1
   0.0079397 10-Formyltetrahydrofolate + 0.0079397 2-Demethylmenaquinone 8 + 0.0079397 5-Methyltetrahydrofolate + 0.0079397 acyl carrier protein + 0.0018061 Peptidoglycan polymer (n subunits) + 0.0079397 Adenosylcobalamin + 0.26756 L-alanine + 0.0079397 S-Adenosyl-L-methionine + 0.1934 L-arginine + 0.14833 L-asparagine + 0.14833 L-aspartate + 41.2914 ATP + 0.0079397 calcium(2+) + 0.0079397 Chloride + 0.0085871 cardiolipin (tetraoctadecanoyl, n-C18:0) + 0.0085871 cardiolipin (14-methyl-hexadecanoyl, anteiso-C17) + 0.0085871 cardiolipin (15-methyl-hexadecanoyl, iso-C17) + 0.0079397 Coenzyme A + 0.0079397 Co2+ + 0.025039 core oligosaccharide lipid A + 0.026124 CTP + 0.0079397 Cu2+ + 0.056954 L-cysteine + 0.015722 dATP + 0.011153 dCTP + 0.011153 dGTP + DNA replication + 0.015722 dTTP + 0.0079397 Flavin adenine dinucleotide oxidized + 0.0079397 Fe2+ + 0.0079397 Fe3+ + 0.261 L-glutamine + 0.261 L-glutamate + 0.40933 Glycine + 0.0079397 Reduced glutathione + 0.042403 GTP + 41.257 proton + 0.081948 L-histidine + 0.27043 L-isoleucine + 0.0079397 potassium + 0.02504 KDO(2)-lipid IV(A) with laurate + 0.34746 L-leucine + 0.3237 L-lysine + 0.1135 L-methionine + 0.0079397 magnesium + 0.0079397 Mn2+ + 0.0079397 Menaquinone 8 + 0.0079397 Nicotinamide adenine dinucleotide + 0.0079397 Nicotinamide adenine dinucleotide phosphate + 0.0085871 phosphatidylethanolamine (dioctadecanoyl, n-C18:0) + 0.0085871 Phosphatidylethanolamine (14-methyl-hexadecanoyl, anteiso-C17) + 0.0085871 Phosphatidylethanolamine (15-methyl-hexadecanoyl, iso-C17) + 0.0085871 Phosphatidylglycerol (dioctadecanoyl, n-C18:0) + 0.0085871 Phosphatidylglycerol (14-methyl-hexadecanoyl, anteiso-C17) + 0.0085871 Phosphatidylglycerol (15-methyl-hexadecanoyl, iso-C17) + 0.17619 L-phenylalanine + 0.0079397 Protoheme + 0.16103 L-proline + Protein biosynthesis + 0.0079397 Putrescine + 0.0079397 Pyridoxal 5-phosphate + 0.0079397 Ubiquinone-8 + 0.0079397 Riboflavin + RNA transcription + 0.21675 L-serine + 0.0079397 Siroheme + 0.0079397 sulfate + 0.0079397 Spermidine + 0.0079397 5,6,7,8-Tetrahydrofolate + 0.0079397 Thiamine diphosphate + 0.18684 L-threonine + 0.054496 L-tryptophan + 0.11104 L-tyrosine + 0.0018061 Undecaprenyl diphosphate + 0.028225 UTP + 0.30772 L-valine + 0.0079397 Zinc => 0.0072242 Peptidoglycan polymer (n-1 subunits) + 41.257 ADP + 0.0079397 apoprotein + Produced biomass + 0.0079397 Cobinamide + 0.0079397 5,6-Dimethylbenzimidazole + 45.354 Water + 41.2491 hydrogenphosphate + 0.1849 Diphosphate  (cytoplasm)